consortium_reduced.xml (maxm4/paSAmcs): Reactions with no subsystem (part 3 of 3)
Organism: an organism or community that the file does not name
975 reactions.

reaction | equation | compartment | EC | gene rule | PMID
rsub_887 | 2 h2o_c_SA + glu__L_c_SA + succoa_c_SA + thdp_c_SA → coa_c_SA + akg_c_SA + 26dap_LL_c_SA + succ_c_SA | int | - | - | -
rsub_986 | 2 h_c_SA + fad_c_SA + mqn7_c_SA + succ_c_SA → fum_c_SA + mql7_c_SA + fadh2_c_SA | int | - | - | -
rsub_717 | mqn7_c_SA + fadh2_c_SA → fad_c_SA + mql7_c_SA | int | - | - | -
rsub_778 | pro__L_c_SA + fad_c_SA → h_c_SA + fadh2_c_SA + 1pyr5c_c_SA | int | - | - | -
rsub_876 | 4 h_c_SA + 3 nadph_c_SA + no2_c_SA → h2o_c_SA + 3 nadp_c_SA + nh4oh_c_SA | int | - | - | -
rsub_716 | h2o_c_SA + pep_c_SA ⇌ 3pg_c_SA | int | - | - | -
rsub_870 | nad_c_SA + 3pg_c_SA → h_c_SA + nadh_c_SA + 3php_c_SA | int | - | - | -
rsub_920 | glu__L_c_SA + 3php_c_SA → akg_c_SA + pser__L_c_SA | int | - | - | -
rsub_921 | h2o_c_SA + pser__L_c_SA → h_c_SA + pi_c_SA + ser__L_c_SA | int | - | - | -
rsub_884 | h_c_SA + pi_c_SA + xtsn_c_SA ⇌ r1p_c_SA + xan_c_SA | int | - | - | -
rsub_934 | h_c_SA + pi_c_SA + ins_c_SA ⇌ hxan_c_SA + r1p_c_SA | int | - | - | -
rsub_786 | prpp_c_SA + hxan_c_SA → ppi_c_SA + imp_c_SA | int | - | - | -
rsub_764 | h2o_c_SA + nad_c_SA + imp_c_SA → h_c_SA + nadh_c_SA + xmp_c_SA | int | - | - | -
rsub_890 | h_c_SA + pi_c_SA + uri_c_SA → ura_c_SA + r1p_c_SA | int | - | - | -
rsub_950 | prpp_c_SA + ura_c_SA → ump_c_SA + ppi_c_SA | int | - | - | -
rsub_916 | 4 h_c_SA + sufbcd_2fe2s_c_SA → 2fe2s_c_SA + sufbcd_c_SA | int | - | - | -
rsub_581 | amet_c_SA + dtbt_c_SA + 2fe2s_c_SA → h_c_SA + dad_5_c_SA + met__L_c_SA + btn_c_SA + 2fe1s_c_SA | int | - | - | -
rsub_930 | h_c_SA + pi_c_SA + gsn_c_SA → gua_c_SA + r1p_c_SA | int | - | - | -
rsub_948 | h_c_SA + nadph_c_SA + trdox_c_SA → nadp_c_SA + trdrd_c_SA | int | - | - | -
rsub_905 | atp_c_SA + trdrd_c_SA → h2o_c_SA + trdox_c_SA + datp_c_SA | int | - | - | -
rsub_616 | uri_c_SA + datp_c_SA → ump_c_SA + dadp_c_SA | int | - | - | -
rsub_725 | h2o_c_SA + gam6p_c_SA → nh4_c_SA + f6p_c_SA | int | - | - | -
rsub_865 | atp_c_SA + f6p_c_SA → h_c_SA + adp_c_SA + fdp_c_SA | int | - | - | -
rsub_951 | h2o_c_SA + 2 h_c_SA + urea_c_SA → co2_c_SA + 2 nh4_c_SA | int | - | - | -
rsub_832 | nh4_c_SA → nh4_e_SA | int | - | - | -
rsub_674 | nh4_e_SA ⇌ Ammonium | int | - | - | -
rsub_834 | k_c_SA + nh4_e_SA → nh4_c_SA + k_e_SA | int | - | - | -
rsub_775 | h2o_c_SA + atp_c_SA + k_e_SA → h_c_SA + pi_c_SA + adp_c_SA + k_c_SA | int | - | - | -
rsub_980 | 3 h_c_SA + 2 atp_c_SA + orn_c_SA + 2 cit_c_SA → 2 amp_c_SA + 2 ppi_c_SA + stfrnA_c_SA | int | - | - | -
rsub_941 | h2o_c_SA + atp_c_SA + stfrnA_c_SA → h_c_SA + pi_c_SA + adp_c_SA + stfrnA_e_SA | int | - | - | -
rsub_937 | stfrnA_e_SA + fe2_e_SA → istfrnA_e_SA | int | - | - | -
rsub_949 | h2o_c_SA + atp_c_SA + istfrnA_e_SA → h_c_SA + pi_c_SA + adp_c_SA + fe2_c_SA + stfrnA_c_SA | int | - | - | -
rsub_981 | stfrnA_c_SA → stfrnA_e_SA | int | - | - | -
rsub_776 | h_e_SA + k_e_SA → h_c_SA + k_c_SA | int | - | - | -
rsub_872 | g6p_c_SA ⇌ f6p_c_SA | int | - | - | -
rsub_939 | e4p_c_SA + xu5p__D_c_SA ⇌ f6p_c_SA + g3p_c_SA | int | - | - | -
rsub_995 | s7p_c_SA + g3p_c_SA ⇌ f6p_c_SA + e4p_c_SA | int | - | - | -
rsub_938 | r5p_c_SA + xu5p__D_c_SA ⇌ s7p_c_SA + g3p_c_SA | int | - | - | -
rsub_868 | atp_c_SA + s7p_c_SA → adp_c_SA + s17bp_c_SA | int | - | - | -
rsub_727 | h2o_c_SA + atp_c_SA + fe2_e_SA → h_c_SA + pi_c_SA + adp_c_SA + fe2_c_SA | int | - | - | -
rsub_730 | h2o_c_SA + g6p_c_SA → pi_c_SA + glc__D_c_SA | int | - | - | -
rsub_582 | g6p_c_SA + glc__D_c_SA → h2o_c_SA | int | - | - | -
rsub_757 | h2o_c_SA + nad_c_SA + atp_c_SA + glyald_c_SA → 2 h_c_SA + nadh_c_SA + adp_c_SA + 3pg_c_SA | int | - | - | -
rsub_846 | nadh_c_SA + 2 o2_c_SA + 2 no_c_SA → h_c_SA + nad_c_SA + 2 no3_c_SA | int | - | - | -
rsub_804 | nad_c_SA + mal__L_c_SA → co2_c_SA + nadh_c_SA + pyr_c_SA | int | - | - | -
rsub_845 | atp_c_SA + hco3_c_SA + pyr_c_SA → h_c_SA + pi_c_SA + adp_c_SA + oaa_c_SA | int | - | - | -
rsub_889 | h2o_c_SA + pyr_c_SA + mqn7_c_SA → co2_c_SA + ac_c_SA + mql7_c_SA | int | - | - | -
rsub_805 | 2 h2o_c_SA + nad_c_SA → h_c_SA + amp_c_SA + ncam_c_SA + r1p_c_SA | int | - | - | -
rsub_833 | h2o_c_SA + ncam_c_SA → nh4_c_SA + nac_c_SA | int | - | - | -
rsub_810 | nad_c_SA + atp_c_SA → nadp_c_SA + adp_c_SA | int | - | - | -
rsub_901 | nad_c_SA + pphn_c_SA → co2_c_SA + nadh_c_SA + 34hpp_c_SA | int | - | - | -
rsub_931 | nad_c_SA + thr__L_c_SA → h_c_SA + nadh_c_SA + 2aobut_c_SA | int | - | - | -
rsub_759 | h2o_c_SA + prpp_c_SA + gln__L_c_SA → glu__L_c_SA + ppi_c_SA + pram_c_SA | int | - | - | -
rsub_910 | atp_c_SA + gly_c_SA + pram_c_SA → h_c_SA + pi_c_SA + adp_c_SA + gar_c_SA | int | - | - | -
rsub_765 | h2o_c_SA + ins_c_SA → rib__D_c_SA + hxan_c_SA | int | - | - | -
rsub_994 | hxan ⇌ hxan_c_SA | int | - | - | -
rsub_891 | atp_c_SA + rib__D_c_SA → h_c_SA + adp_c_SA + r5p_c_SA | int | - | - | -
rsub_919 | atp_c_SA + r5p_c_SA → h_c_SA + amp_c_SA + prpp_c_SA | int | - | - | -
rsub_970 | prpp_c_SA + xan_c_SA → ppi_c_SA + xmp_c_SA | int | - | - | -
rsub_844 | h2o_c_SA + atp_c_SA + gln__L_c_SA + xmp_c_SA → 2 h_c_SA + glu__L_c_SA + amp_c_SA + ppi_c_SA + gmp_c_SA | int | - | - | -
rsub_862 | h2o_c_SA + gmp_c_SA → pi_c_SA + gsn_c_SA | int | - | - | -
rsub_857 | h2o_c_SA + gsn_c_SA → rib__D_c_SA + gua_c_SA | int | - | - | -
rsub_892 | atp_c_SA + rib__D_c_SA → adp_c_SA + r5p_c_SA | int | - | - | -
rsub_897 | h2o_c_SA + atp_c_SA + rib__D_c_SA → h_c_SA + pi_c_SA + adp_c_SA + rib__D_e_SA | int | - | - | -
rsub_695 | rib__D_e_SA ⇌ rib__D | int | - | - | -
rsub_449 | rib__D_e_PA ⇌ rib__D | int | - | - | -
rsub_993 | rib__D_e_SA → rib__D_c_SA | int | - | - | -
rsub_852 | h2o_c_SA + xmp_c_SA → pi_c_SA + xtsn_c_SA | int | - | - | -
rsub_971 | h2o_c_SA + xtsn_c_SA → rib__D_c_SA + xan_c_SA | int | - | - | -
rsub_769 | 2 h2o_c_SA + his__L_c_SA → nh4_c_SA | int | - | - | -
rsub_770 | h2o_c_SA + atp_c_SA + his__L_e_SA → h_c_SA + pi_c_SA + adp_c_SA + his__L_c_SA | int | - | - | -
rsub_771 | h_e_SA + his__L_c_SA → h_c_SA + his__L_e_SA | int | - | - | -
rsub_652 | his__L_e_SA ⇌ his__L | int | - | - | -
rsub_459 | his__L_e_PA ⇌ his__L | int | - | - | -
rsub_785 | h2o_c_SA + atp_c_SA + hom__L_c_SA → h_c_SA + pi_c_SA + adp_c_SA + thr__L_c_SA | int | - | - | -
rsub_928 | thr__L_c_SA ⇌ acald_c_SA + gly_c_SA | int | - | - | -
rsub_932 | thr__L_c_SA → 2obut_c_SA + nh4_c_SA | int | - | - | -
rsub_790 | h2o_c_SA + atp_c_SA → h_c_SA + pi_c_SA + adp_c_SA | int | - | - | -
rsub_795 | h2o_c_SA + atp_c_SA + mn2_e_SA → h_c_SA + pi_c_SA + adp_c_SA + mn2_c_SA | int | - | - | -
rsub_808 | h2o_c_SA + atp_c_SA + met__L_c_SA → pi_c_SA + ppi_c_SA + amet_c_SA | int | - | - | -
rsub_766 | amet_c_SA + hcys__L_c_SA → h_c_SA + ahcys_c_SA + met__L_c_SA | int | - | - | -
rsub_817 | h_e_SA + met__L_c_SA → h_c_SA + met__L_e_SA | int | - | - | -
rsub_665 | met__L_e_SA ⇌ met__L | int | - | - | -
rsub_267 | h2o_c_PA + atp_c_PA + met__L → h_c_PA + pi_c_PA + adp_c_PA + met__L_c_PA | int | - | - | -
rsub_385 | h_e_PA + tyr__L_e_PA ⇌ h_c_PA + tyr__L_c_PA | int | - | - | -
rsub_399 | h_e_PA + lys__L_e_PA ⇌ h_c_PA + lys__L_c_PA | int | - | - | -
rsub_40 | nadh_c_PA + h_c_PA + 2tddACP_c_PA → nad_c_PA + ddcaACP_c_PA | int | - | - | -
rsub_67 | nad_c_PA + mal__L_c_PA → nadh_c_PA + co2_c_PA + pyr_c_PA | int | - | - | -
rsub_41 | nadh_c_PA + h_c_PA + hdeACP_c_PA → nad_c_PA + palmACP_c_PA | int | - | - | -
rsub_71 | nad_c_PA + 5 h2o_c_PA + 2 atp_c_PA + gln__L_c_PA + chor_c_PA + gtp_c_PA → nadh_c_PA + 6 h_c_PA + h_e_PA + 4 pi_c_PA + pyr_c_PA + adp_c_PA + for_c_PA + dhf_c_PA + ppi_c_PA + amp_c_PA + glyclt | int | - | - | -
rsub_384 | atp_c_PA + for_c_PA + gar_c_PA → h_c_PA + pi_c_PA + adp_c_PA + fgam_c_PA | int | - | - | -
rsub_415 | h_e_PA + his__L_e_PA ⇌ h_c_PA + his__L_c_PA | int | - | - | -
rsub_416 | h_c_PA + urcan_c_PA → h_e_PA | int | - | - | -
rsub_393 | h_e_PA + no2_e_PA → h_c_PA + no2_c_PA | int | - | - | -
rsub_42 | nadh_c_PA + h_c_PA + thenedacp_c_PA → nad_c_PA + hedacp_c_PA | int | - | - | -
rsub_77 | fad_c_PA + nad_c_PA + 3 h2o_c_PA + coa_c_PA + o2_c_PA + akg_c_PA + atp_c_PA + lys__L_c_PA → fadh2_c_PA + b2coa_c_PA + nadh_c_PA + 3 h_c_PA + 2 co2_c_PA + pi_c_PA + h2o2_c_PA + adp_c_PA + glu__L_c_PA + nh4_c_PA | int | - | - | -
rsub_80 | fad_c_PA + h2o_c_PA + pro__L_c_PA ⇌ fadh2_c_PA + glu5sa_c_PA | int | - | - | -
rsub_79 | nad_c_PA + h2o_c_PA + glu5sa_c_PA → nadh_c_PA + 2 h_c_PA + glu__L_c_PA | int | - | - | -
rsub_439 | h_e_PA + glu__L_e_PA ⇌ h_c_PA + glu__L_c_PA | int | - | - | -
rsub_421 | h_c_PA + oaa_c_PA + atp_c_PA → co2_c_PA + adp_c_PA + pep_c_PA | int | - | - | -
rsub_225 | pep_c_PA + fru_e_PA → pyr_c_PA + f6p_c_PA | int | - | - | -
rsub_305 | pyr_c_PA + atp_c_PA + hco3_c_PA → h_c_PA + pi_c_PA + oaa_c_PA + adp_c_PA | int | - | - | -
rsub_43 | nadh_c_PA + h_c_PA + 2theACP_c_PA → nad_c_PA + hexACP_c_PA | int | - | - | -
rsub_8 | nad_c_PA + h_c_PA + coa_c_PA + asp__L_c_PA + pyr_c_PA → nadh_c_PA + 2 co2_c_PA + accoa_c_PA + ala__L_c_PA | int | - | - | -
rsub_223 | na1_e_PA + ala__L_e_PA ⇌ na1_c_PA + ala__L_c_PA | int | - | - | -
rsub_254 | ala__L_c_PA → ala__D_c_PA | int | - | - | -
rsub_160 | h2o_c_PA + o2_c_PA + ala__D_c_PA → h2o2_c_PA + pyr_c_PA + nh4_c_PA | int | - | - | -
rsub_315 | h2o_c_PA + pyr_c_PA + atp_c_PA → h_c_PA + pi_c_PA + amp_c_PA + pep_c_PA | int | - | - | -
rsub_435 | h_e_PA + cit_e_PA + mg2_e_PA ⇌ h_c_PA + cit_c_PA + mg2_c_PA | int | - | - | -
rsub_199 | cit_c_PA ⇌ h2o_c_PA + acon_C_c_PA | int | - | - | -
rsub_198 | icit_c_PA ⇌ h2o_c_PA + acon_C_c_PA | int | - | - | -
rsub_154 | h2o_c_PA + damp_c_PA → h_e_PA + pi_c_PA + dad_2 | int | - | - | -
rsub_407 | h_e_PA + lac__L → h_c_PA + lac__L_c_PA | int | - | - | -
rsub_436 | h_e_PA + cit_e_PA ⇌ h_c_PA + cit_c_PA | int | - | - | -
rsub_200 | cit_c_PA ⇌ icit_c_PA | int | - | - | -
rsub_340 | icit_c_PA → succ_c_PA + glx_c_PA | int | - | - | -
rsub_169 | na1_e_PA + succ_e_PA ⇌ succ_c_PA + na1_c_PA | int | - | - | -
rsub_168 | na1_e_PA + mal__L_e_PA ⇌ mal__L_c_PA + na1_c_PA | int | - | - | -
rsub_221 | q8_c_PA + mal__L_c_PA → q8h2_c_PA + oaa_c_PA | int | - | - | -
rsub_179 | q8h2_c_PA + no3_c_PA → h2o_c_PA + q8_c_PA + no2_c_PA | int | - | - | -
rsub_155 | h2o_c_PA + dcmp_c_PA → h_e_PA + pi_c_PA + dcyt | int | - | - | -
rsub_432 | h_e_PA + pro__L_e_PA → h_c_PA + pro__L_c_PA | int | - | - | -
rsub_438 | h_e_PA + asp__L_e_PA ⇌ h_c_PA + asp__L_c_PA | int | - | - | -
rsub_60 | h_c_PA + nadph_c_PA + asp__L_c_PA + atp_c_PA → nadp_c_PA + pi_c_PA + adp_c_PA + aspsa_c_PA | int | - | - | -
rsub_99 | h_c_PA + nadph_c_PA + aspsa_c_PA → nadp_c_PA + hom_L_c_PA | int | - | - | -
rsub_264 | h2o_c_PA + atp_c_PA + hom_L_c_PA → h_c_PA + pi_c_PA + adp_c_PA + thr__L_c_PA | int | - | - | -
rsub_44 | nadh_c_PA + h_c_PA + 3htdACP_c_PA → nad_c_PA + h2o_c_PA + myrsACP_c_PA | int | - | - | -
rsub_157 | h2o_c_PA + dtmp_c_PA → h_e_PA + pi_c_PA + thymd | int | - | - | -
rsub_437 | 2 h_e_PA + asp__L_e_PA → 2 h_c_PA + asp__L_c_PA | int | - | - | -
rsub_45 | nadh_c_PA + 3 h_c_PA + nadph_c_PA + palmACP_c_PA + malACP_c_PA → nad_c_PA + h2o_c_PA + nadp_c_PA + co2_c_PA + ocdACP_c_PA + ACP_c_PA | int | - | - | -
rsub_158 | h2o_c_PA + ump_c_PA → h_e_PA + pi_c_PA | int | - | - | -
rsub_453 | h_e_PA ⇌ H+ | int | - | - | -
rsub_473 | h_c_PA + pyr_c_PA ⇌ h_e_PA + pyr | int | - | - | -
rsub_482 | h_e_PA + pyo_c_PA → h_c_PA | int | - | - | -
rsub_46 | nadh_c_PA + h_c_PA + 2toceACP_c_PA → nad_c_PA + ocACP_c_PA | int | - | - | -
rsub_83 | nad_c_PA + h2o_c_PA + sucsal_c_PA → nadh_c_PA + 2 h_c_PA + succ_c_PA | int | - | - | -
rsub_47 | nadh_c_PA + h_c_PA + tmrs2eACP_c_PA → nad_c_PA + myrsACP_c_PA | int | - | - | -
rsub_84 | nad_c_PA + h_e_PA + lac__D ⇌ nadh_c_PA + 2 h_c_PA + pyr_c_PA | int | - | - | -
rsub_59 | h_c_PA + nadph_c_PA + trdox_c_PA → nadp_c_PA + trdrd_c_PA | int | - | - | -
rsub_176 | trdrd_c_PA + cdp_c_PA → h2o_c_PA + trdox_c_PA + dcdp_c_PA | int | - | - | -
rsub_171 | h2o_c_PA + atp_c_PA + ile__L_e_PA → h_c_PA + pi_c_PA + adp_c_PA + ile__L_c_PA | int | - | - | -
rsub_61 | nadh_c_PA + h_c_PA + q8_c_PA → nad_c_PA + q8h2_c_PA | int | - | - | -
rsub_86 | nad_c_PA + dhlam_c_PA → nadh_c_PA + h_c_PA + lpam_c_PA | int | - | - | -
rsub_62 | nadh_c_PA + h_c_PA + ubq9_c_PA → nad_c_PA + q9h2_c_PA | int | - | - | -
rsub_87 | nad_c_PA + h2o_c_PA + 2 coa_c_PA + akg_c_PA + 2mb2coa_c_PA + lpam_c_PA + ile__L_c_PA → nadh_c_PA + co2_c_PA + accoa_c_PA + ppcoa_c_PA + glu__L_c_PA + 2mbcoa_c_PA + dhlam_c_PA | int | - | - | -
rsub_414 | o2_c_PA + 2 2mbcoa_c_PA → 2 h2o_c_PA + 2 2mb2coa_c_PA | int | - | - | -
rsub_173 | h2o_c_PA + atp_c_PA + ala__L_e_PA → h_c_PA + pi_c_PA + adp_c_PA + ala__L_c_PA | int | - | - | -
rsub_90 | h_c_PA + nadph_c_PA + atp_c_PA + 2dhglcn_e_PA → nadp_c_PA + 6pgc_c_PA + adp_c_PA | int | - | - | -
rsub_333 | pi_c_PA + glycogen_c_PA → g1p_c_PA | int | - | - | -
rsub_334 | atp_c_PA + g1p_c_PA → adp_c_PA + ppi_c_PA + glycogen_c_PA | int | - | - | -
rsub_395 | h2o_c_PA + ppi_c_PA → h_c_PA + 2 pi_c_PA | int | - | - | -
rsub_425 | pi_c_PA + gly3p_e_PA ⇌ gly3p_c_PA + pi_e_PA | int | - | - | -
rsub_375 | gly3p_c_PA + palmACP_c_PA → ACP_c_PA + 1hdecg3p_c_PA | int | - | - | -
rsub_117 | palmACP_c_PA + 1hdecg3p_c_PA → ACP_c_PA + pa160_c_PA | int | - | - | -
rsub_376 | gly3p_c_PA + ocdACP_c_PA → ACP_c_PA + 1odecg3p_c_PA | int | - | - | -
rsub_118 | ocdACP_c_PA + 1odecg3p_c_PA → ACP_c_PA + pa180_c_PA | int | - | - | -
rsub_120 | 1odecg3p_c_PA + stcoa_c_PA → coa_c_PA + pa180_c_PA | int | - | - | -
rsub_377 | pmtcoa_c_PA + gly3p_c_PA → coa_c_PA + 1hdecg3p_c_PA | int | - | - | -
rsub_378 | gly3p_c_PA + stcoa_c_PA → coa_c_PA + 1odecg3p_c_PA | int | - | - | -
rsub_471 | pi_e_PA ⇌ Phosphate | int | - | - | -
rsub_174 | h2o_c_PA + atp_c_PA + thr__L_e_PA → h_c_PA + pi_c_PA + adp_c_PA + thr__L_c_PA | int | - | - | -
rsub_256 | thr__L_c_PA → nh4_c_PA + 2obut_c_PA | int | - | - | -
rsub_187 | h2o_c_PA + atp_c_PA + asp__L_e_PA → h_c_PA + asp__L_c_PA + pi_c_PA + adp_c_PA | int | - | - | -
rsub_188 | h2o_c_PA + atp_c_PA + glu__L_e_PA → h_c_PA + pi_c_PA + adp_c_PA + glu__L_c_PA | int | - | - | -
rsub_196 | h2o_c_PA + atp_c_PA + k_e_PA → h_c_PA + pi_c_PA + adp_c_PA + k_c_PA | int | - | - | -
rsub_201 | h2o_c_PA + atp_c_PA + rib__D_e_PA → h_c_PA + pi_c_PA + adp_c_PA + rib__D_c_PA | int | - | - | -
rsub_202 | h2o_c_PA + atp_c_PA + rib__D_c_PA → h_c_PA + pi_c_PA + adp_c_PA + rib__D_e_PA | int | - | - | -
rsub_207 | h2o_c_PA + atp_c_PA + no3_e_PA → h_c_PA + pi_c_PA + adp_c_PA + no3_c_PA | int | - | - | -
rsub_180 | q9h2_c_PA + no3_c_PA → h2o_c_PA + ubq9_c_PA + no2_c_PA | int | - | - | -
rsub_214 | h2o_c_PA + atp_c_PA + lys__L_e_PA → h_c_PA + pi_c_PA + adp_c_PA + lys__L_c_PA | int | - | - | -
rsub_218 | 4 h2o_c_PA + urcan_c_PA → for_c_PA + glu__L_c_PA + nh4_c_PA | int | - | - | -
rsub_220 | h2o_c_PA + atp_c_PA + glc__D_e_PA → h_c_PA + pi_c_PA + adp_c_PA + glc__D_c_PA | int | - | - | -
rsub_356 | atp_c_PA + glc__D_c_PA → adp_c_PA + g6p_B_c_PA | int | - | - | -
rsub_403 | g6p_c_PA ⇌ g6p_B_c_PA | int | - | - | -
rsub_357 | atp_c_PA + glc__D_c_PA → g6p_c_PA + adp_c_PA | int | - | - | -
rsub_237 | h2o_c_PA + 10fthf_c_PA → h_c_PA + for_c_PA + thf_c_PA | int | - | - | -
rsub_241 | h2o_c_PA + atp_c_PA → h_c_PA + pi_c_PA + adp_c_PA | int | - | - | -
rsub_245 | h2o_c_PA + 2 atp_c_PA + gln__L_c_PA + hco3_c_PA → h_c_PA + pi_c_PA + 2 adp_c_PA + glu__L_c_PA + cbp_c_PA | int | - | - | -
rsub_265 | h2o_c_PA + atp_c_PA + zn2_e_PA → h_c_PA + pi_c_PA + adp_c_PA + zn2_c_PA | int | - | - | -
rsub_266 | h2o_c_PA + atp_c_PA + zn2_c_PA → h_c_PA + pi_c_PA + adp_c_PA + zn2_e_PA | int | - | - | -
rsub_284 | h2o_c_PA + cyst_L_c_PA → cys__L_c_PA + nh4_c_PA + 2obut_c_PA | int | - | - | -
rsub_290 | h2o_c_PA + atp_c_PA + met__L_c_PA → pi_c_PA + amet_c_PA + ppi_c_PA | int | - | - | -
rsub_85 | 2 amet_c_PA + cpppg3_c_PA → 2 co2_c_PA + 2 met__L_c_PA + pppg9_c_PA | int | - | - | -
rsub_401 | 1.5 o2_c_PA + pppg9_c_PA → 3 h2o_c_PA + ppp9_c_PA | int | - | - | -
rsub_313 | h2o_c_PA + gln__L_c_PA → glu__L_c_PA + nh4_c_PA | int | - | - | -
rsub_332 | 2 h2o_c_PA + o2_c_PA + trp__L_c_PA → 2 h_c_PA + for_c_PA + anth_c_PA + ala__L_c_PA | int | - | - | -
rsub_360 | h2o_c_PA + atp_c_PA → h_c_PA + pi_c_PA + adp_c_PA | int | - | - | -
rsub_368 | h2o_c_PA + imp_c_PA → h_c_PA + pi_c_PA + ins_c_PA | int | - | - | -
rsub_370 | h2o_c_PA + atp_c_PA + gln__L_c_PA + utp_c_PA → 2 h_c_PA + pi_c_PA + adp_c_PA + glu__L_c_PA + ctp_c_PA | int | - | - | -
rsub_320 | trdrd_c_PA + ctp_c_PA → h2o_c_PA + trdox_c_PA + dctp_c_PA | int | - | - | -
rsub_383 | h2o_c_PA + atp_c_PA + cd2_c_PA → h_c_PA + pi_c_PA + adp_c_PA + cd2_e_PA | int | - | - | -
rsub_388 | h2o_c_PA + atp_c_PA → h_c_PA + pi_c_PA + adp_c_PA | int | - | - | -
rsub_392 | h2o_c_PA + atp_c_PA + asn__L_e_PA → h_c_PA + pi_c_PA + adp_c_PA + asn__L_c_PA | int | - | - | -
rsub_408 | h2o_c_PA + atp_c_PA + mg2_e_PA → h_c_PA + pi_c_PA + adp_c_PA + mg2_c_PA | int | - | - | -
rsub_409 | mg2_c_PA ⇌ mg2_e_PA | int | - | - | -
rsub_411 | h2o_c_PA + atp_c_PA + urea_e_PA → h_c_PA + pi_c_PA + adp_c_PA + urea_c_PA | int | - | - | -
rsub_417 | h2o_c_PA + fdp_c_PA → h_c_PA + pi_c_PA + f6p_c_PA | int | - | - | -
rsub_419 | h2o_c_PA + arg__L_c_PA → nh4_c_PA + citr_L_c_PA | int | - | - | -
rsub_427 | h2o_c_PA + q8_c_PA + pyr_c_PA → co2_c_PA + q8h2_c_PA + ac_c_PA | int | - | - | -
rsub_347 | q8_c_PA + dhor_S_c_PA ⇌ q8h2_c_PA + orot_c_PA | int | - | - | -
rsub_348 | ubq9_c_PA + dhor_S_c_PA ⇌ q9h2_c_PA + orot_c_PA | int | - | - | -
rsub_428 | h2o_c_PA + ubq9_c_PA + pyr_c_PA → co2_c_PA + q9h2_c_PA + ac_c_PA | int | - | - | -
rsub_443 | H2O ⇌ h2o_c_PA | int | - | - | -
rsub_480 | h2o_c_PA + atp_c_PA → h_c_PA + pi_c_PA + adp_c_PA | int | - | - | -
rsub_476 | pppg9_c_PA → 6 h_c_PA + ppp9_c_PA | int | - | - | -
rsub_222 | ubq9_c_PA + mal__L_c_PA → q9h2_c_PA + oaa_c_PA | int | - | - | -
rsub_247 | ubq9_c_PA + lac__L_c_PA → q9h2_c_PA + pyr_c_PA | int | - | - | -
rsub_82 | fad_c_PA + 2mbcoa_c_PA → fadh2_c_PA + 2mb2coa_c_PA | int | - | - | -
rsub_330 | ppcoa_c_PA + atp_c_PA + hco3_c_PA → h_c_PA + pi_c_PA + adp_c_PA + succoa_c_PA | int | - | - | -
rsub_281 | succoa_c_PA + hom_L_c_PA → coa_c_PA + suchms_c_PA | int | - | - | -
rsub_297 | succoa_c_PA + itacon_c_PA ⇌ succ_c_PA + itaccoa_c_PA | int | - | - | -
rsub_95 | nad_c_PA + pphn_c_PA → nadh_c_PA + co2_c_PA + 34hpp_c_PA | int | - | - | -
rsub_310 | na1_e_PA + ile__L_e_PA ⇌ ile__L_c_PA + na1_c_PA | int | - | - | -
rsub_296 | pro__L_e_PA + na1_e_PA ⇌ pro__L_c_PA + na1_c_PA | int | - | - | -
rsub_311 | leu__L_e_PA + na1_e_PA ⇌ leu__L_c_PA + na1_c_PA | int | - | - | -
rsub_312 | val__L_e_PA + na1_e_PA ⇌ val__L_c_PA + na1_c_PA | int | - | - | -
rsub_335 | na1_e_PA + gly_e_PA ⇌ na1_c_PA + gly_c_PA | int | - | - | -
rsub_178 | trdrd_c_PA + udp_c_PA → h2o_c_PA + trdox_c_PA + dudp_c_PA | int | - | - | -
rsub_322 | trdrd_c_PA + utp_c_PA → h2o_c_PA + trdox_c_PA + dutp_c_PA | int | - | - | -
rsub_709 | thymd → thymd_e_SA | int | - | - | -
rsub_997 | h_e_SA + thymd_e_SA → h_c_SA + thymd_c_SA | int | - | - | -
rsub_943 | atp_c_SA + thymd_c_SA → adp_c_SA + dtmp_c_SA | int | - | - | -
rsub_858 | h2o_c_SA + dtmp_c_SA → pi_c_SA + thymd_c_SA | int | - | - | -
rsub_998 | na1_e_SA + thymd_e_SA → na1_c_SA + thymd_c_SA | int | - | - | -
rsub_797 | 2 h_e_SA + na1_c_SA + mal__L_e_SA + lac__L_c_SA → 2 h_c_SA + na1_e_SA + lac__L_e_SA + mal__L_c_SA | int | - | - | -
rsub_658 | lac__L_e_SA → lac__L | int | - | - | -
rsub_539 | ala__L_e_SA + na1_e_SA → ala__L_c_SA + na1_c_SA | int | - | - | -
rsub_814 | 2 h_e_SA + na1_c_SA → 2 h_c_SA + na1_e_SA | int | - | - | -
rsub_568 | na1_e_SA + asp__L_e_SA → na1_c_SA + asp__L_c_SA | int | - | - | -
rsub_599 | na1_e_SA + cytd_e_SA → cytd_c_SA + na1_c_SA | int | - | - | -
rsub_968 | cytd_c_SA + utp_c_SA → cmp_c_SA + udp_c_SA | int | - | - | -
rsub_682 | fum + na1_e_SA → na1_c_SA + fum_c_SA | int | - | - | -
rsub_702 | succ + na1_e_SA → na1_c_SA + succ_c_SA | int | - | - | -
rsub_756 | na1_e_SA + glu__L_e_SA → glu__L_c_SA + na1_c_SA | int | - | - | -
rsub_800 | na1_e_SA + mal__L_e_SA → na1_c_SA + mal__L_c_SA | int | - | - | -
rsub_918 | na1_e_SA + pro__L_e_SA → na1_c_SA + pro__L_c_SA | int | - | - | -
rsub_246 | q8_c_PA + lac__L_c_PA → q8h2_c_PA + pyr_c_PA | int | - | - | -
rsub_336 | q8_c_PA + glc__D_e_PA → q8h2_c_PA + g15lac_e_PA | int | - | - | -
rsub_98 | fad_c_PA + mal__L_c_PA → fadh2_c_PA + oaa_c_PA | int | - | - | -
rsub_69 | nadph_c_PA + atp_c_PA + e4p_c_PA + 2 pep_c_PA → 3 h_c_PA + nadp_c_PA + 4 pi_c_PA + adp_c_PA + chor_c_PA | int | - | - | -
rsub_353 | chor_c_PA → pphn_c_PA | int | - | - | -
rsub_431 | chor_c_PA → pyr_c_PA + 4hbz_c_PA | int | - | - | -
rsub_250 | his__L_c_PA → nh4_c_PA + urcan_c_PA | int | - | - | -
rsub_338 | tyr__L_e_PA ⇌ tyr__L_c_PA | int | - | - | -
rsub_816 | h2o_c_SA + atp_c_SA + met__L_e_SA → h_c_SA + pi_c_SA + adp_c_SA + met__L_c_SA | int | - | - | -
rsub_823 | h2o_c_SA + atp_c_SA + mg2_e_SA → h_c_SA + pi_c_SA + adp_c_SA + mg2_c_SA | int | - | - | -
rsub_791 | mg2_c_SA ⇌ mg2_e_SA | int | - | - | -
rsub_842 | h2o_c_SA + ptdoh_MRSA_c_SA → pi_c_SA + dag_MRSA_c_SA | int | - | - | -
rsub_611 | atp_c_SA + dag_MRSA_c_SA → h_c_SA + adp_c_SA + ptdoh_MRSA_c_SA | int | - | - | -
rsub_855 | h2o_c_SA + dcmp_c_SA → pi_c_SA + dcyt_c_SA | int | - | - | -
rsub_861 | h2o_c_SA + dgmp_c_SA → pi_c_SA + dgsn_c_SA | int | - | - | -
rsub_629 | atp_c_SA + dgsn_c_SA → adp_c_SA + dgmp_c_SA | int | - | - | -
rsub_863 | h2o_c_SA + dgtp_c_SA → ppi_c_SA + dgmp_c_SA | int | - | - | -
rsub_866 | h2o_c_SA + gtp_c_SA → ppi_c_SA + gmp_c_SA | int | - | - | -
rsub_867 | h2o_c_SA + utp_c_SA → ump_c_SA + ppi_c_SA | int | - | - | -
rsub_879 | h2o_c_SA + atp_c_SA + pi_e_SA → h_c_SA + 2 pi_c_SA + adp_c_SA | int | - | - | -
rsub_914 | h2o_c_SA + atp_c_SA + pro__L_e_SA → h_c_SA + pi_c_SA + adp_c_SA + pro__L_c_SA | int | - | - | -
rsub_925 | h2o_c_SA + atp_c_SA + ptrc_e_SA → h_c_SA + pi_c_SA + adp_c_SA + ptrc_c_SA | int | - | - | -
rsub_924 | orn_c_SA + ptrc_e_SA ⇌ ptrc_c_SA + orn_e_SA | int | - | - | -
rsub_679 | orn_e_SA ⇌ orn | int | - | - | -
rsub_470 | orn_e_PA ⇌ orn | int | - | - | -
rsub_945 | h2o_c_SA + atp_c_SA + istfrnB_e_SA → h_c_SA + pi_c_SA + adp_c_SA + fe2_c_SA + stfrnB_c_SA | int | - | - | -
rsub_982 | stfrnB_c_SA → stfrnB_e_SA | int | - | - | -
rsub_954 | stfrnB_e_SA + fe2_e_SA → istfrnB_e_SA | int | - | - | -
rsub_969 | h2o_c_SA + 8 ipdp_c_SA + frdp_c_SA → h_c_SA + pi_c_SA + udcpp_c_SA + 8 ppi_c_SA | int | - | - | -
rsub_973 | h2o_c_SA + udcpdp_w_SA → h_c_SA + pi_c_SA + udcpp_c_SA | int | - | - | -
rsub_999 | h2o_c_SA + thmmp_c_SA → ppi_c_SA + thm_c_SA | int | - | - | -
rsub_944 | atp_c_SA + thm_c_SA → amp_c_SA + thmpp_c_SA | int | - | - | -
rsub_746 | atp_c_SA + glc__D_c_SA → adp_c_SA + g6p_B_c_SA | int | - | - | -
rsub_493 | g6p_B_c_SA ⇌ g6p_c_SA | int | - | - | -
rsub_728 | g6p_c_SA → g6p_B_c_SA | int | - | - | -
rsub_729 | g6p_B_c_SA → f6p_c_SA | int | - | - | -
rsub_767 | atp_c_SA + glc__D_c_SA → adp_c_SA + g6p_c_SA | int | - | - | -
rsub_907 | trdrd_c_SA + gtp_c_SA → h2o_c_SA + trdox_c_SA + dgtp_c_SA | int | - | - | -
rsub_631 | uri_c_SA + dgtp_c_SA → ump_c_SA + dgdp_c_SA | int | - | - | -
rsub_909 | trdrd_c_SA + utp_c_SA → h2o_c_SA + trdox_c_SA + dutp_c_SA | int | - | - | -
rsub_904 | accoa_c_SA + ser__L_c_SA → coa_c_SA + acser_c_SA | int | - | - | -
rsub_585 | acser_c_SA + h2s_c_SA → h_c_SA + ac_c_SA + cys__L_c_SA | int | - | - | -
rsub_784 | accoa_c_SA + cys__L_c_SA + hom__L_c_SA → coa_c_SA + ac_c_SA + cyst__L_c_SA | int | - | - | -
rsub_923 | cys__L_c_SA + sufse_c_SA → ala__L_c_SA + sufsesh_c_SA | int | - | - | -
rsub_906 | ser__L_c_SA → pyr_c_SA + nh4_c_SA | int | - | - | -
rsub_953 | ser__L_c_SA + 3ig3p_c_SA → h2o_c_SA + g3p_c_SA + trp__L_c_SA | int | - | - | -
rsub_977 | atp_c_SA + 3php_c_SA → h_c_SA + adp_c_SA + pser__L_c_SA | int | - | - | -
rsub_754 | h_e_SA + glu__L_e_SA → h_c_SA + glu__L_c_SA | int | - | - | -
rsub_796 | h_e_SA + mn2_e_SA → h_c_SA + mn2_c_SA | int | - | - | -
rsub_798 | h_e_SA + mal__L_e_SA → h_c_SA + mal__L_c_SA | int | - | - | -
rsub_835 | h_e_SA + no2_e_SA → h_c_SA + no2_c_SA | int | - | - | -
rsub_843 | no3_e_SA + no2_c_SA → no2_e_SA + no3_c_SA | int | - | - | -
rsub_675 | no2_e_SA ⇌ no2 | int | - | - | -
rsub_469 | no2_e_PA ⇌ no2 | int | - | - | -
rsub_917 | h_e_SA + pro__L_e_SA → h_c_SA + pro__L_c_SA | int | - | - | -
rsub_676 | no3_e_SA → no3 | int | - | - | -
rsub_468 | no3 → no3_e_PA | int | - | - | -
rsub_847 | nadph_c_SA + 2 o2_c_SA + 2 no_c_SA → h_c_SA + nadp_c_SA + 2 no3_c_SA | int | - | - | -
rsub_963 | nadph_c_SA + uacgam_c_SA + pep_c_SA → nadp_c_SA + pi_c_SA + uamr_c_SA | int | - | - | -
rsub_747 | atp_c_SA + thf_c_SA + for_c_SA → pi_c_SA + adp_c_SA + 10fthf_c_SA | int | - | - | -
rsub_777 | mqn7_c_SA + lac__L_c_SA → pyr_c_SA + mql7_c_SA | int | - | - | -
rsub_792 | lac__L_c_SA ⇌ lac__D_c_SA | int | - | - | -
rsub_912 | ru5p__D_c_SA ⇌ xu5p__D_c_SA | int | - | - | -
rsub_822 | utp_c_SA + mev__R_c_SA → h_c_SA + udp_c_SA + 5pmev_c_SA | int | - | - | -
rsub_940 | uri_c_SA + utp_c_SA → ump_c_SA + udp_c_SA | int | - | - | -
rsub_684 | pi_e_SA ⇌ Phosphate | int | - | - | -
rsub_666 | uri_c_SA + dttp_c_SA → ump_c_SA + dtdp_c_SA | int | - | - | -
rsub_956 | atp_c_SA + uri_c_SA → adp_c_SA + ump_c_SA | int | - | - | -
rsub_957 | uri_c_SA + gtp_c_SA → ump_c_SA + gdp_c_SA | int | - | - | -
rsub_693 | glc__D + pep_c_SA → pyr_c_SA + g6p_c_SA | int | - | - | -
rsub_525 | atp_c_SA + ala__D_c_SA + pg_MRSA_c_SA → amp_c_SA + ppi_c_SA + pg_MRSA_ala_c_SA | int | - | - | -
rsub_530 | ala__D_c_SA → ala__L_c_SA | int | - | - | -
rsub_966 | atp_c_SA + glu__D_c_SA + uama_c_SA → h_c_SA + pi_c_SA + adp_c_SA + uamag_c_SA | int | - | - | -
rsub_965 | atp_c_SA + lys__L_c_SA + uamag_c_SA → h_c_SA + pi_c_SA + adp_c_SA + uamagl_c_SA | int | - | - | -
rsub_607 | chor_c_SA → pphn_c_SA | int | - | - | -
rsub_655 | asp__L_e_SA ⇌ asp__L | int | - | - | -
rsub_457 | asp__L_e_PA ⇌ asp__L | int | - | - | -
rsub_557 | atp_c_SA + asn__L_c_SA + trnaasn_c_SA → amp_c_SA + ppi_c_SA + asntrna_c_SA | int | - | - | -
rsub_962 | uacgam_c_SA → uacmam_c_SA | int | - | - | -
rsub_520 | atp_c_SA + hco3_c_SA + air_c_SA → h_c_SA + pi_c_SA + adp_c_SA + 5aizc_c_SA | int | - | - | -
rsub_624 | 3 ipdp_c_SA → 2 ppi_c_SA + frdp_c_SA | int | - | - | -
rsub_818 | atp_c_SA + mev__R_c_SA → adp_c_SA + 5pmev_c_SA | int | - | - | -
rsub_821 | gtp_c_SA + mev__R_c_SA → h_c_SA + gdp_c_SA + 5pmev_c_SA | int | - | - | -
rsub_705 | Urea CH4N2O ⇌ urea_c_SA | int | - | - | -
rsub_BIOM_SA | BIOM_SA → BIOM | int | - | - | -
rsub_58 | fad_c_PA + glcn_e_PA → fadh2_c_PA + 2dhglcn_e_PA | int | - | - | -
rsub_229 | 3hpaACP_c_PA → h2o_c_PA + thenedacp_c_PA | int | - | - | -
rsub_243 | ura_c_PA + prpp_c_PA → ppi_c_PA + ump_c_PA | int | - | - | -
rsub_373 | atp_c_PA + ump_c_PA → adp_c_PA + udp_c_PA | int | - | - | -
rsub_391 | atp_c_PA + udp_c_PA → adp_c_PA + utp_c_PA | int | - | - | -
rsub_BIOM_PA | BIOM_PA → BIOM | int | - | - | -
rsub_402 | atp_c_PA + r5p_c_PA → amp_c_PA + prpp_c_PA | int | - | - | -
rsub_346 | o2_c_PA + dhor_S_c_PA → h2o2_c_PA + orot_c_PA | int | - | - | -
rsub_430 | atp_c_PA + gmp_c_PA → adp_c_PA + gdp_c_PA | int | - | - | -
rsub_252 | 2 cit_e_PA → 2 cit_c_PA | int | - | - | -
rsub_444 | O2 ⇌ o2_c_PA | int | - | - | -
rsub_447 | fru_e_PA ⇌ fru | int | - | - | -
rsub_448 | glc__D → glc__D_e_PA | int | - | - | -
rsub_450 | fum_e_PA → fum | int | - | - | -
rsub_452 | gly_e_PA ⇌ gly | int | - | - | -
rsub_454 | ala__L_e_PA ⇌ ala__L | int | - | - | -
rsub_643 | ala__L → ala__L_e_SA | int | - | - | -
rsub_455 | arg__L_e_PA ⇌ arg__L | int | - | - | -
rsub_649 | arg__L_e_SA ⇌ arg__L | int | - | - | -
rsub_456 | asn__L_e_PA ⇌ asn__L | int | - | - | -
rsub_460 | ile__L_e_PA ⇌ ile__L | int | - | - | -
rsub_461 | leu__L_e_PA ⇌ leu__L | int | - | - | -
rsub_463 | mal__L_e_PA → mal__L | int | - | - | -
rsub_662 | mal__L → mal__L_e_SA | int | - | - | -
rsub_464 | pro__L_e_PA ⇌ pro__L | int | - | - | -
rsub_688 | pro__L → pro__L_e_SA | int | - | - | -
rsub_465 | thr__L_e_PA ⇌ thr__L | int | - | - | -
rsub_466 | tyr__L_e_PA ⇌ tyr__L | int | - | - | -
rsub_467 | val__L_e_PA ⇌ val__L | int | - | - | -
rsub_472 | ptrc_e_PA ⇌ ptrc | int | - | - | -
rsub_690 | ptrc_e_SA ⇌ ptrc | int | - | - | -
rsub_474 | succ_e_PA → succ | int | - | - | -
rsub_475 | urea_e_PA ⇌ Urea CH4N2O | int | - | - | -
rsub_576 | btn_e_SA → btn_c_SA | int | - | - | -
rsub_663 | cys__L → cys__L_e_SA | int | - | - | -
rsub_670 | fe2 → fe2_e_SA | int | - | - | -
rsub_677 | O2 → o2_c_SA | int | - | - | -
rsub_462 | lys__L_e_PA ⇌ lys__L | int | - | - | -
rsub_661 | lys__L ⇌ lys__L_c_SA | int | - | - | -
rsub_633 | sbzcoa_c_SA → coa_c_SA + dhna_c_SA | int | - | - | -
rsub_741 | pepd_w_SA → pepm_w_SA + 5 gly_c_SA | int | - | - | -
rsub_864 | 2 pepm_w_SA → h_c_SA + pepd_w_SA + udcpdp_w_SA | int | - | - | -